Nitrotoluene degradation in Mycobacterium tuberculosis KZN 4207
Subsystem of Path2Models BMID000000141984, a genome-scale metabolic model of Mycobacterium tuberculosis KZN 4207. It holds 2 reactions and 4 genes.
The model assigns no subsystems; reactions are grouped by the KEGG pathway of their KEGG reaction, so a group may be only a fragment of its pathway. Arrows are two-way because the pipeline did not curate directions.

- acetyl-CoA(4-) + 2,4-Diamino-6-nitrotoluene <-> 4-Acetamido-2-amino-6-nitrotoluene + CoA in the intracellular. acetyl-CoA:2,4-diamino-6-nitrotoluene N-acetyltransferase (EC 2.3.1.5), encoded by TBSG_03632.
- 2,4-Diamino-6-nitrotoluene <-> 2,4-Diamino-6-hydroxylaminotoluene in the intracellular. R08034 (EC 1.12.7.2, 1.12.99.6, 1.2.7.1, 1.2.7.4, 1.2.99.2, 2.1.1.245), encoded by TBSG_00380 or TBSG_00381 or TBSG_00382.